Tryptophan metabolism in Bradyrhizobium japonicum USDA 6
Subsystem of AGORA 1.03 Bradyrhizobium japonicum USDA 6, a genome-scale metabolic model of Bradyrhizobium japonicum USDA 6. It holds 14 reactions and 22 genes.

reaction | equation | compartment | EC | gene rule | PMID
5-Hydroxy-L-Tryptophan Decarboxy-Lyase | 5-hydroxy-L-tryptophan + H+ -> CO2 + serotonin(1+) | cytosol | 4.1.1.28 | g.23376.CDS.6453 | -
5-Hydroxykynurenamine Decarboxy-Lyase | 5-hydroxykynurenine + H+ -> 5-Hydroxykynurenamine + CO2 | cytosol | 4.1.1.28 | g.23376.CDS.6453 | -
Acetyl Coenzyme A C-Acetyltransferase | 2 Acetyl-CoA <-> Acetoacetyl-CoA + CoA | cytosol | 2.3.1.9 | (g.23376.CDS.6466 or g.23376.CDS.5949 or g.23376.CDS.8782 or g.23376.CDS.8575 or g.23376.CDS.7303 or g.23376.CDS.1627 or g.23376.CDS.3550 or g.23376.CDS.1108) or (g.23376.CDS.4104 or g.23376.CDS.3550 or g.23376.CDS.5673 or g.23376.CDS.411 or g.23376.CDS.1108 or g.23376.CDS.8575 or g.23376.CDS.8782 or g.23376.CDS.7303) | -
anthranilate synthase | chorismate + L-glutamine -> anthranilate + L-glutamate(1-) + H+ + pyruvate | cytosol | 4.1.3.27 | 1037409.3.peg.7401 | -
anthranilate phosphoribosyltransferase | anthranilate + 5-Phospho-alpha-D-ribose 1-diphosphate -> Diphosphate + N-(5-Phospho-D-ribosyl)anthranilate | cytosol | 2.4.2.18 | 1037409.3.peg.4934 or 1037409.3.peg.7849 | -
phosphoribosylanthranilate isomerase | N-(5-Phospho-D-ribosyl)anthranilate <-> 1-(2-Carboxyphenylamino)-1-deoxy-D-ribulose 5-phosphate | cytosol | 5.3.1.24 | 1037409.3.peg.753 | -
indole-3-glycerol-phosphate synthase | 1-(2-Carboxyphenylamino)-1-deoxy-D-ribulose 5-phosphate + H+ -> C-(3-Indolyl)-glycerol 3-phosphate + CO2 + H2O | cytosol | 4.1.1.48 | 1037409.3.peg.3331 or 1037409.3.peg.4933 | -
tryptophan synthase (indoleglycerol phosphate) | C-(3-Indolyl)-glycerol 3-phosphate + L-serine -> Glyceraldehyde 3-phosphate + H2O + L-tryptophan | cytosol | 4.2.1.20 | 1037409.3.peg.754 or 1037409.3.peg.755 | -
L-Tryptophan Decarboxy-Lyase | H+ + L-tryptophan -> CO2 + tryptaminium | cytosol | 4.1.1.28 | g.23376.CDS.6453 | -
L-Tryptophan:Oxygen 2, 3-Oxidoreductase (Decyclizing) | O2 + L-tryptophan -> N-formyl-L-kynurenine | cytosol | 1.13.11.11, 1.13.11.52 | g.23376.CDS.5761 or g.23376.CDS.5761 | -
tryptophan synthase (indoleglycerol phosphate) | C-(3-Indolyl)-glycerol 3-phosphate -> Glyceraldehyde 3-phosphate + Indole | cytosol | 4.1.2.8, 4.2.1.20 | 1037409.3.peg.754 or 1037409.3.peg.755 | -
tryptophan synthase (indole) | Indole + L-serine -> H2O + L-tryptophan | cytosol | 4.2.1.122, 4.2.1.20 | 1037409.3.peg.754 or 1037409.3.peg.755 | -
anthranilate synthase 2 | chorismate + Ammonium -> anthranilate + H2O + H+ + pyruvate | cytosol | 4.1.3.27 | 1037409.3.peg.7401 | -
3-Hydroxy-L-Kynurenine Hydrolase | H2O + 3-hydroxy-L-kynurenine -> 3-hydroxyanthranilate + L-alanine | cytosol | 3.7.1.3 | g.23376.CDS.4945 | -